One subsystem of AGORA2 Enterococcus faecalis UAA1180, a genome-scale metabolic model of Enterococcus faecalis UAA1180, version 2.01: 12 reactions and 6 genes.

reaction | equation | compartment | EC | gene rule | PMID
1-deoxy-D-xylulose 5-phosphate synthase | Glyceraldehyde 3-phosphate + proton + Pyruvate -> Carbon dioxide + 1-deoxy-D-xylulose 5-phosphate | cytosol | 4.1.3.37 | - | -
1-deoxy-D-xylulose reductoisomerase | 1-deoxy-D-xylulose 5-phosphate + proton + Nicotinamide adenine dinucleotide phosphate - reduced -> 2-C-methyl-D-erythritol 4-phosphate + Nicotinamide adenine dinucleotide phosphate | cytosol | 1.1.1.267 | - | -
2-C-methyl-D-erythritol 4-phosphate cytidylyltransferase | 2-C-methyl-D-erythritol 4-phosphate + CTP + proton -> 4-(cytidine 5-diphospho)-2-C-methyl-D-erythritol + Diphosphate | cytosol | 2.7.7.60 | UA1_RS11745 | -
4-(cytidine 5-diphospho)-2-C-methyl-D-erythritol kinase | 4-(cytidine 5-diphospho)-2-C-methyl-D-erythritol + ATP -> 2-phospho-4-(cytidine 5-diphospho)-2-C-methyl-D-erythritol + ADP + proton | cytosol | 2.7.1.148 | UA1_RS16815 | -
2-C-methyl-D-erythritol 2,4-cyclodiphosphate synthase | 2-phospho-4-(cytidine 5-diphospho)-2-C-methyl-D-erythritol -> 2-C-methyl-D-erythritol 2,4-cyclodiphosphate + CMP | cytosol | 4.6.1.12 | UA1_RS16770 | -
2C-methyl-D-erythritol 2,4 cyclodiphosphate dehydratase | 2-C-methyl-D-erythritol 2,4-cyclodiphosphate + Nicotinamide adenine dinucleotide - reduced -> 1-hydroxy-2-methyl-2-(E)-butenyl 4-diphosphate + Water + Nicotinamide adenine dinucleotide | cytosol | 1.17.7.1 | - | -
1-hydroxy-2-methyl-2-(E)-butenyl 4-diphosphate reductase (dmpp) | 1-hydroxy-2-methyl-2-(E)-butenyl 4-diphosphate + proton + Nicotinamide adenine dinucleotide - reduced -> Dimethylallyl diphosphate + Water + Nicotinamide adenine dinucleotide | cytosol | 1.17.1.2 | - | -
geranylgeranyltranstransferase | 2-trans,6-trans,10-trans-geranylgeranyl diphosphate(3-) + Isopentenyl diphosphate -> all-trans-Pentaprenyl diphosphate + Diphosphate | cytosol | 2.5.1.81 | (UA1_RS16170 or UA1_RS11480) or UA1_RS16165 | -
trans-pentaprenyltranstransferase | Isopentenyl diphosphate + all-trans-Pentaprenyl diphosphate -> all-trans-Hexaprenyl diphosphate + Diphosphate | cytosol | 2.5.1.90 | (UA1_RS16170 or UA1_RS11480) or UA1_RS16165 | -
trans-hexaprenyltranstransferase | all-trans-Hexaprenyl diphosphate + Isopentenyl diphosphate -> all-trans-Heptaprenyl diphosphate + Diphosphate | cytosol | 2.5.1.30 | (UA1_RS16170 or UA1_RS11480) and UA1_RS16165 | -
all-trans-Heptaprenyltransferase | all-trans-Heptaprenyl diphosphate + Isopentenyl diphosphate -> all-trans-Octaprenyl diphosphate + Diphosphate | cytosol | 2.5.1.90 | - | -
prenyl transferase | Farnesyl diphosphate + 4 Isopentenyl diphosphate -> all-trans-Heptaprenyl diphosphate + 4 Diphosphate | cytosol | 2.5.1.30 | - | -

Genes: UA1_RS16815, UA1_RS16170, UA1_RS11480, UA1_RS16165, UA1_RS16770, UA1_RS11745

Subsystem: Terpenoid backbone biosynthesis